One subsystem of Shewanella frigidimarina NCIMB 400 SEED model (ModelSEED/ProjectNotebooks), a genome-scale metabolic model of Shewanella frigidimarina NCIMB 400: 3 reactions and 3 genes.

1. 1D-myo-Inositol 3-phosphate phosphahydrolase, EC 3.1.3.25
   H2O + Inositol 3-phosphate => Phosphate + H+ + L-Inositol  (cytosol)
   Genes: peg.2335

2. 3-Oxopropanoate:NAD+ oxidoreductase (decarboxylating,, EC 1.2.1.18
   NAD + CoA + 3-Oxopropanoate <=> NADH + CO2 + Acetyl-CoA  (cytosol)
   Genes: (peg.1290) or (peg.2903)

3. myo-Inositol 4-phosphate phosphahydrolase, EC 3.1.3.25
   H2O + Inositol 4-phosphate => Phosphate + H+ + L-Inositol  (cytosol)
   Genes: peg.2335

Genes: peg.2335, peg.1290, peg.2903

Subsystem: Inositol catabolism